One subsystem of EMBL GEMs Anaerococcus lactolyticus ATCC 51172, a genome-scale metabolic model of Anaerococcus lactolyticus ATCC 51172: 3 reactions and 3 genes.
The model file names no subsystems; reactions are grouped by the subsystem or pathway that their identifiers have in BiGG, VMH, KEGG or MetaCyc, so a group may be only a fragment of its pathway.

1. Beta-fructofuranosidase
   H2O + Alpha,alpha'-Trehalose 6-phosphate -> D-Fructose + D-Glucose 6-phosphate  (cytosol)
   Genes: WP_004827126.1

2. Maltose 6  phosphate glucosidase, EC 3.2.1.122
   H2O + Maltose 6'-phosphate -> D-Glucose 6-phosphate + D-Glucose  (cytosol)
   Genes: WP_004827126.1

3. Alpha glucosidase, EC 3.2.1.20
   H2O + Maltose -> 2 D-Glucose  (cytosol)
   Genes: WP_004827170.1 or WP_004827987.1

Genes: WP_004827126.1, WP_004827170.1, WP_004827987.1

Subsystem: Starch and sucrose metabolism